Terpenoid backbone biosynthesis in Toxoplasma gondii ME49
Subsystem of model_Tgondii_sampler (BioSystemsUM/merlinv4_paper), a genome-scale metabolic model of Toxoplasma gondii ME49. It holds 14 reactions and 14 genes.

1. Pyruvate + D-Glyceraldehyde 3-phosphate <=> 1-Deoxy-D-xylulose 5-phosphate + CO2, EC 2.2.1.7
   Pyruvate + D-Glyceraldehyde 3-phosphate ⇌ 1-Deoxy-D-xylulose 5-phosphate + CO2  (inside)
   Genes: TGME49_208820
   KEGG R05636

2. 2-C-Methyl-D-erythritol 4-phosphate + NADP+ <=> 1-Deoxy-D-xylulose 5-phosphate + NADPH + H+, EC 1.1.1.267
   2-C-Methyl-D-erythritol 4-phosphate + NADP+ ⇌ H+ + NADPH + 1-Deoxy-D-xylulose 5-phosphate  (inside)
   Genes: TGME49_214850
   KEGG R05688

3. 2-C-Methyl-D-erythritol 4-phosphate + CTP <=> 4-(Cytidine 5'-diphospho)-2-C-methyl-D-erythritol + Diphosphate, EC 2.7.7.60
   2-C-Methyl-D-erythritol 4-phosphate + CTP ⇌ Diphosphate + 4-(Cytidine 5'-diphospho)-2-C-methyl-D-erythritol  (inside)
   Genes: TGME49_306260
   KEGG R05633

4. 4-(Cytidine 5'-diphospho)-2-C-methyl-D-erythritol + ATP <=> 2-Phospho-4-(cytidine 5'-diphospho)-2-C-methyl-D-erythritol + ADP, EC 2.7.1.148
   4-(Cytidine 5'-diphospho)-2-C-methyl-D-erythritol + ATP ⇌ 2-Phospho-4-(cytidine 5'-diphospho)-2-C-methyl-D-erythritol + ADP  (inside)
   Genes: TGME49_306550
   KEGG R05634

5. 2-Phospho-4-(cytidine 5'-diphospho)-2-C-methyl-D-erythritol <=> 2-C-Methyl-D-erythritol 2,4-cyclodiphosphate + CMP, EC 4.6.1.12
   2-Phospho-4-(cytidine 5'-diphospho)-2-C-methyl-D-erythritol ⇌ CMP + 2-C-Methyl-D-erythritol 2,4-cyclodiphosphate  (inside)
   Genes: TGME49_255690
   KEGG R05637

6. 2-C-Methyl-D-erythritol 2,4-cyclodiphosphate + 2 Reduced ferredoxin <=> 1-Hydroxy-2-methyl-2-butenyl 4-diphosphate + H2O + 2 Oxidized ferredoxin, EC 1.17.7.1
   2 Reduced ferredoxin + 2-C-Methyl-D-erythritol 2,4-cyclodiphosphate ⇌ H2O + 2 Oxidized ferredoxin + 1-Hydroxy-2-methyl-2-butenyl 4-diphosphate  (inside)
   Genes: TGME49_262430
   KEGG R08689

7. Dimethylallyl diphosphate + 2 Oxidized ferredoxin + H2O <=> 1-Hydroxy-2-methyl-2-butenyl 4-diphosphate + 2 Reduced ferredoxin + 2 H+, EC 1.17.7.4
   2 Oxidized ferredoxin + H2O + Dimethylallyl diphosphate ⇌ 2 H+ + 2 Reduced ferredoxin + 1-Hydroxy-2-methyl-2-butenyl 4-diphosphate  (inside)
   Genes: TGME49_227420
   KEGG R08210

8. 1-Hydroxy-2-methyl-2-butenyl 4-diphosphate + 2 Reduced ferredoxin + 2 H+ <=> Isopentenyl diphosphate + 2 Oxidized ferredoxin + H2O, EC 1.17.7.4
   2 H+ + 2 Reduced ferredoxin + 1-Hydroxy-2-methyl-2-butenyl 4-diphosphate ⇌ 2 Oxidized ferredoxin + H2O + Isopentenyl diphosphate  (inside)
   Genes: TGME49_227420
   KEGG R05884

9. Geranyl diphosphate + Isopentenyl diphosphate <=> Diphosphate + trans,trans-Farnesyl diphosphate, EC 2.5.1.10
   Isopentenyl diphosphate + Geranyl diphosphate ⇌ Diphosphate + trans,trans-Farnesyl diphosphate  (inside)
   Genes: TGME49_224490
   KEGG R02003

10. trans,trans-Farnesyl diphosphate + Protein-cysteine <=> S-Farnesyl protein + Diphosphate, EC 2.5.1.58
   Protein-cysteine + trans,trans-Farnesyl diphosphate ⇌ Diphosphate + S-Farnesyl protein  (inside)
   Genes: TGME49_200370
   KEGG R09844

11. Dimethylallyl diphosphate + Isopentenyl diphosphate <=> Diphosphate + Geranyl diphosphate, EC 2.5.1.1
   Dimethylallyl diphosphate + Isopentenyl diphosphate ⇌ Diphosphate + Geranyl diphosphate  (inside)
   Genes: TGME49_224490
   KEGG R01658

12. S-Adenosyl-L-methionine + Protein C-terminal S-farnesyl-L-cysteine <=> S-Adenosyl-L-homocysteine + Protein C-terminal S-farnesyl-L-cysteine methyl ester, EC 2.1.1.100
   S-Adenosyl-L-methionine + Protein C-terminal S-farnesyl-L-cysteine ⇌ Protein C-terminal S-farnesyl-L-cysteine methyl ester + S-Adenosyl-L-homocysteine  (inside)
   Genes: TGME49_306470
   KEGG R04496

13. Farnesylcysteine + Oxygen + H2O <=> 2-trans,6-trans-Farnesal + L-Cysteine + Hydrogen peroxide, EC 1.8.3.6, 1.8.3.5
   H2O + Oxygen + Farnesylcysteine ⇌ L-Cysteine + Hydrogen peroxide + 2-trans,6-trans-Farnesal  (inside)
   Genes: TGME49_248990 or TGME49_236010
   KEGG R09562

14. 2 Acetyl-CoA <=> CoA + Acetoacetyl-CoA, EC 2.3.1.9, 2.3.1.16
   2 Acetyl-CoA ⇌ Acetoacetyl-CoA + CoA  (inside)
   Genes: TGME49_273740 or TGME49_301120
   KEGG R00238